Glycolysis in an organism or community that the file does not name
Subsystem of SRR9220267.asm1 (Gibbons-Lab/2021_microbiome_course_data), a genome-scale metabolic model of an organism or community that the file does not name. It holds 4 reactions and 3 genes.
The model file names no subsystems; reactions are grouped by the subsystem or pathway that their identifiers have in BiGG, VMH, KEGG or MetaCyc, so a group may be only a fragment of its pathway.

1. Dehydrogluconokinase, EC 2.7.1.13
   2-Dehydro-D-gluconate + ATP + 2 H+ -> 6-Phospho-2-dehydro-D-gluconate + ADP  (cytosol)
   Genes: k141_97_6

2. Phosphogluconate 2 dehydrogenase, EC 1.1.1.43
   6-Phospho-2-dehydro-D-gluconate + NADPH <-> 6-Phospho-D-gluconate + 2 H+ + NADP+  (cytosol)
   Genes: k141_279_17

3. Gluconate 2 dehydrogenase  periplasm
   D-Gluconate [periplasm] + Ubiquinone-8 [cytosol] <-> 2-Dehydro-D-gluconate [periplasm] + Ubiquinol-8 [cytosol]

4. PDH2
   CoA + FMN C17H19N4O9P + H+ + Pyruvate -> Acetyl-CoA + CO2 + Reduced FMN  (cytosol)
   Genes: k141_235_7